Pyrimidine metabolism in Megasphaera sp. UBA1696 (metagenomic species pangenome msp_1365)
Subsystem of Gut microbiome atlas model msp_1365, a genome-scale metabolic model of Megasphaera sp. UBA1696 (metagenomic species pangenome msp_1365). It holds 47 reactions.
The model file names no subsystems; reactions are grouped by the subsystem or pathway that their identifiers have in BiGG, VMH, KEGG or MetaCyc, so a group may be only a fragment of its pathway.

- H2O + CMP <-> ribose-5-phosphate + Cytosine in the cytosol. Cytidine-5'-monophosphate phosphoribo(deoxyribo)hydrolase (EC 3.2.2.10), no gene assigned.
- Phosphate + H+ + Cytidine <-> Cytosine + Ribose 1-phosphate in the cytosol. Cytidine:orthophosphate alpha-D-ribosyltransferase (EC 2.4.2.2), no gene assigned.
- Phosphate + H+ + Uridine <-> Uracil + Ribose 1-phosphate in the cytosol. Uridine:orthophosphate ribosyltransferase (EC 2.4.2.2, 2.4.2.3), no gene assigned.
- Uracil + PRPP -> PPi + UMP in the cytosol. UMP:pyrophosphate phosphoribosyltransferase (EC 2.4.2.9), no gene assigned.
- ATP + UMP <-> ADP + UDP in the cytosol. ATP:nucleoside-phosphate phosphotransferase (EC 2.7.4.4, 2.7.4.14, 2.7.4.22, 2.7.4.-), no gene assigned.
- H2O + UMP -> Phosphate + H+ + Uridine in the cytosol. Uridine 5'-monophosphate phosphohydrolase (EC 3.1.3.5, 3.1.3.5), no gene assigned.
- ATP + Uridine -> ADP + UMP in the cytosol. ATP:uridine 5'-phosphotransferase (EC 2.7.1.48), no gene assigned.
- H+ + Orotidylic acid <-> CO2 + UMP in the cytosol. Orotidine-5'-phosphate carboxy-lyase (EC 4.1.1.23), no gene assigned.
- UTP + Uridine -> UDP + UMP in the cytosol. UTP:uridine 5'-phosphotransferase (EC 2.7.1.48), no gene assigned.
- GTP + Uridine -> GDP + UMP in the cytosol. GTP:uridine 5'-phosphotransferase (EC 2.7.1.48), no gene assigned.
- ITP + Uridine -> IDP + UMP in the cytosol. ITP:uridine 5'-phosphotransferase (EC 2.7.1.48), no gene assigned.
- dGTP + Uridine -> UMP + dGDP in the cytosol. dGTP:uridine 5'-phosphotransferase (EC 2.7.1.48), no gene assigned.
- Uridine + dUTP -> UMP + dUDP in the cytosol. dUTP:uridine 5'-phosphotransferase (EC 2.7.1.48), no gene assigned.
- ATP + dUMP <-> ADP + dUDP in the cytosol. ATP:dTMP phosphotransferase (EC 2.7.4.4, 2.7.4.9), no gene assigned.
- Phosphate + H+ + Deoxyuridine <-> Uracil + deoxyribose-1-phosphate in the cytosol. deoxyuridine:orthophosphate 2-deoxy-D-ribosyltransferase (EC 2.4.2.1, 2.4.2.4, 2.4.2.23, 2.4.2.2), no gene assigned.
- Phosphate + H+ + Thymidine <-> Thymine + deoxyribose-1-phosphate in the cytosol. Thymidine:orthophosphate deoxyribosyltransferase (EC 2.4.2.4), no gene assigned.
- H2O + CMP -> Phosphate + H+ + Cytidine in the cytosol. Cytidine-5'-monophosphate phosphohydrolase (EC 3.1.3.5, 3.1.3.5), no gene assigned.
- ATP + Cytidine -> ADP + CMP in the cytosol. ATP:cytidine 5'-phosphotransferase (EC 2.7.1.48), no gene assigned.
- UTP + Cytidine -> UDP + CMP in the cytosol. UTP:cytidine 5'-phosphotransferase (EC 2.7.1.48), no gene assigned.
- GTP + Cytidine -> GDP + CMP in the cytosol. GTP:cytidine 5'-phosphotransferase (EC 2.7.1.48), no gene assigned.
- ITP + Cytidine -> CMP + IDP in the cytosol. ITP:cytidine 5'-phosphotransferase (EC 2.7.1.48), no gene assigned.
- H2O + H+ + Cytidine -> NH3 + Uridine in the cytosol. Cytidine aminohydrolase (EC 3.5.4.5), no gene assigned.
- dGTP + Cytidine -> CMP + dGDP in the cytosol. dGTP:cytidine 5'-phosphotransferase (EC 2.7.1.48), no gene assigned.
- dUTP + Cytidine -> CMP + dUDP in the cytosol. dUTP:cytidine 5'-phosphotransferase (EC 2.7.1.48), no gene assigned.
- ATP + CMP <-> ADP + CDP in the cytosol. ATP:CMP phosphotransferase (EC 2.7.4.14), no gene assigned.
- H2O + 2 ATP + L-Glutamine + H2CO3 -> 2 ADP + Phosphate + L-Glutamate + H+ + Carbamoylphosphate in the cytosol. Carbon-dioxide:L-glutamine amido-ligase (ADP-forming, (EC 6.3.5.5), no gene assigned.
- L-Aspartate + Carbamoylphosphate -> Phosphate + 2 H+ + N-Carbamoyl-L-aspartate in the cytosol. Carbamoyl-phosphate:L-aspartate carbamoyltransferase (EC 2.1.3.2), no gene assigned.
- H2O + S-Dihydroorotate <-> H+ + N-Carbamoyl-L-aspartate in the cytosol. (S)-Dihydroorotate amidohydrolase (EC 3.5.2.3), no gene assigned.
- PRPP + Orotate -> PPi + Orotidylic acid in the cytosol. Orotidine-5'-phosphate:pyrophosphate phosphoribosyltransferase (EC 2.4.2.10), no gene assigned.
- ATP + dTMP <-> ADP + dTDP in the cytosol. ATP:dTMP phosphotransferase (EC 2.7.4.12, 2.7.4.9), no gene assigned.
- H2O + Hydrouracil -> H+ + 3-Ureidopropanoate in the cytosol. 5,6-Dihydrouracil amidohydrolase (EC 3.5.2.2), no gene assigned.
- H2O + H+ + Deoxycytidine -> NH3 + Deoxyuridine in the cytosol. Deoxycytidine aminohydrolase (EC 3.5.4.14, 3.5.4.5), no gene assigned.
- ATP + Deoxyuridine -> ADP + dUMP in the cytosol. ATP:deoxyuridine 5'-phosphotransferase (EC 2.7.1.21), no gene assigned.
- H2O + dUMP -> Phosphate + H+ + Deoxyuridine in the cytosol. 5'-nucleotidase (dUMP) (EC 3.1.3.5, 3.1.3.5), no gene assigned.
- H2O + Dihydrothymine -> H+ + 3-Ureidoisobutyrate in the cytosol. 5,6-Dihydrothymine amidohydrolase (EC 3.5.2.2), no gene assigned.
- ATP + Pseudouridine -> ADP + Pseudouridine 5'-phosphate in the cytosol. ATP:pseudouridine 5'-phosphotransferase (EC 2.7.1.83), no gene assigned.
- H2O + 2',3'-Cyclic UMP -> 3'-UMP in the cytosol. 2',3'-Cyclic UMP 3'-nucleotidohydrolase (EC 3.1.4.16), no gene assigned.
- H2O + 3'-UMP -> Phosphate + H+ + Uridine in the cytosol. Uridine 3'-monophosphate phosphohydrolase (EC 3.1.3.6), no gene assigned.
- H2O + 2',3'-Cyclic CMP -> 3'-CMP in the cytosol. 2',3'-Cyclic CMP 3'-nucleotidohydrolase (EC 3.1.4.16), no gene assigned.
- H2O + 3'-CMP -> Phosphate + H+ + Cytidine in the cytosol. Cytidine 3'-phosphate phosphohydrolase (EC 3.1.3.6), no gene assigned.
- NADP + trdrd -> NADPH + H+ + trdox in the cytosol. TRDR (EC 1.6.4.5, 1.8.1.9), no gene assigned.
- UDP + trdrd -> H2O + dUDP + trdox in the cytosol. 2'-Deoxyuridine 5'-diphosphate:oxidized-thioredoxin (EC 1.17.4.1), no gene assigned.
- H2O + CTP + H+ -> NH3 + UTP in the cytosol. CTP aminohydrolase (EC 3.5.4.13), no gene assigned.
- ATP + NH3 + UTP <-> ADP + Phosphate + CTP + 2 H+ in the cytosol. UTP:ammonia ligase(ADP-forming) (EC 6.3.4.2), no gene assigned.
- H2O + ATP + L-Glutamine + UTP -> ADP + Phosphate + L-Glutamate + CTP + 2 H+ in the cytosol. UTP:ammonia ligase(ADP-forming) (EC 6.3.4.2), no gene assigned.
- UTP + trdrd -> H2O + dUTP + trdox in the cytosol. Ribonucleotide reductase: UTP (EC 1.17.4.2), no gene assigned.
- H2O + dUTP -> PPi + dUMP in the cytosol. dUTP nucleotidohydrolase (EC 3.6.1.19, 3.6.1.23), no gene assigned.